AGORA2 Streptococcus pneumoniae PNI0002: Hyaluronan metabolism
Organism: Streptococcus pneumoniae PNI0002
3 reactions.

reaction | equation | compartment | EC | gene rule | PMID
beta-glucuronidase, hyaluronan degradation | H2O + hyaluronan -> D-glucuronate + hyaluronan degradation product 1 | extracellular space | 3.2.1.31 | - | -
beta-N-acetylhexosaminidase, hyaluronan degradation | H2O + hyaluronan degradation product 1 -> N-acetyl-D-glucosamine + hyaluronan biosynthesis, precursor 1 | extracellular space | 3.2.1.52 | - | -
beta-glucuronidase, hyaluronan degradation | 2 H2O + hyaluronan biosynthesis, precursor 1 -> N-acetyl-D-glucosamine + D-glucuronate | extracellular space | 3.2.1.31 | - | -